Triacylglycerol Degradation TG(18:3(6Z,9Z,12Z)/20:1(13Z)/22:1(13Z)) (SMP0013307, PW014171)

Organism: Arabidopsis thaliana
Category: Metabolite Pathway / Metabolic

Description
In higher plants, the primary seed storage reserve is triacylglycerol rather than carbohydrates. Thus, triacylglycerol degradation is an important pathway from which plants obtain energy for growth. First, triacylglycerol lipase, an enzyme localized to the oil body (storage vacuole) membrane, catalyzes the conversion of a triglyceride into a 1,2-diglyceride. Second, the predicted enzyme diglyceride lipase (coloured orange in the image) is theorized to catalyze the conversion of a 1,2-diglyceride iinto a 2-acylglycerol. Third, a 2-acylglycerol is spontaneously converted into a 1-monoglyceride. Fourth, acylhydrolase catalyzes the conversion of a 1-monoglyceride into glycerol. Fifth, glycerol kinase catalyzes the conversion of glycerol into glycerol 3-phosphate. Sixth, glycerol-3-phosphate dehydrogenase (coloured dark green in the image), localized to the mitochondrial inner membrane, catalyzes the conversion of glycerol 3-phosphate into glycerone phosphate.

Proteins
glycerol kinase (NHO1, Q9M8L4); acylhydrolase (DSEL, O49523); glycerol 3-phosphate transporter (?, Z0Z000); glycerol-3-phosphate dehydrogenase (SDP6, Q9SS48); diglyceride lipase (?, Z0Z000); triacylglycerol lipase (SDP1, Q9LZA6)

Metabolites
Adenosine diphosphate; Adenosine triphosphate; DG(18:3(6Z,9Z,12Z)/20:1(13Z)/0:0); Erucic acid; Gamma-Linolenic acid; Glycerol; Glycerol 3-phosphate; Glycerone phosphate; Hydrogen Ion; MG(0:0/20:1(13Z)/0:0); MG(20:1(13Z)/0:0/0:0); Paullinic acid; TG(18:3(6Z,9Z,12Z)/20:1(13Z)/22:1(13Z)); Water; an electron-transfer quinone; electron-transfer quinol

Reactions
1. TG(18:3(6Z,9Z,12Z)/20:1(13Z)/22:1(13Z)) + Water => DG(18:3(6Z,9Z,12Z)/20:1(13Z)/0:0) + Hydrogen Ion + Erucic acid; catalysed by triacylglycerol lipase (SDP1); EC 3.1.1.3
2. Water + DG(18:3(6Z,9Z,12Z)/20:1(13Z)/0:0) => Gamma-Linolenic acid + Hydrogen Ion + MG(0:0/20:1(13Z)/0:0); catalysed by diglyceride lipase (?); EC 3.1.1.34/3.1.1.79
3. MG(0:0/20:1(13Z)/0:0) => MG(20:1(13Z)/0:0/0:0); spontaneous
4. Water + MG(20:1(13Z)/0:0/0:0) => Glycerol + Paullinic acid + Hydrogen Ion; catalysed by acylhydrolase (DSEL); EC 3.1.1.23
5. Glycerol + Adenosine triphosphate <=> Adenosine diphosphate + Hydrogen Ion + Glycerol 3-phosphate; catalysed by glycerol kinase (NHO1); EC 2.7.1.30
6. Transport: Glycerol 3-phosphate [Cytosol] => Glycerol 3-phosphate [Mitochondrial Inner Membrane]; transporter: glycerol 3-phosphate transporter (?)
7. Glycerol 3-phosphate + an electron-transfer quinone => Glycerone phosphate + electron-transfer quinol; catalysed by glycerol-3-phosphate dehydrogenase (SDP6); EC 1.1.5.3

Linked pathways
diacylglycerol and triacylglycerol biosynthesis via TG(18:3(6Z,9Z,12Z)/20:1(13Z)/22:1(13Z))

References
PMID 22303259, PMID 21477884, PMID 14756771, PMID 12586344, PMID 11130712, PMID 27862469, PMID 11130713